D-serine degradation in an organism or community that the file does not name
Subsystem of metaCycRxns (SysBioChalmers/RAVEN), a genome-scale metabolic model of an organism or community that the file does not name. It holds 3 reactions.

1. RXN-15581
   D-Serine -> Dehydroalanine + H2O

2. RXN-15124
   Dehydroalanine -> 2-iminiopropanoate

3. RXN-15127, EC 3.5.99.10
   2-iminiopropanoate + H2O -> NH3 + Pyruvate